Pyrimidine metabolism - Leptolyngbya sp. PCC 7376
KEGG pathway lep00240
Organism: Leptolyngbya sp. PCC 7376 (Prokaryotes > Bacteria > Cyanobacteriota > Picosynechococcus)
The steps and any description are KEGG's general ones. This genome's genes are matched to them by orthology.
Class: Metabolism > Nucleotide metabolism

Pyrimidine deoxyribonucleotide biosynthesis, UDP => dTTP (module M00938, complete in this genome)
(1) UDP => dUDP. dUDP + Thioredoxin disulfide + H2O <=> Thioredoxin + UDP (R02018, EC 1.17.4.1). Catalysed by ribonucleoside-diphosphate reductase alpha chain: Lepto7376_4279; ribonucleoside-diphosphate reductase beta chain: Lepto7376_3433.
(2) dUDP <=> dUTP. ATP + dUDP <=> ADP + dUTP (R02331, EC 2.7.4.6). Catalysed by nucleoside-diphosphate kinase: Lepto7376_2941.
(3) dUTP => dUMP. dUTP + H2O <=> dUMP + Diphosphate (R02100, EC 3.6.1.23). Catalysed by dUTP diphosphatase: Lepto7376_3104.
(4) dUMP => dTMP. 5,10-Methylenetetrahydrofolate + dUMP + NADPH + H+ <=> Tetrahydrofolate + dTMP + NADP+ (R06613, EC 2.1.1.148). Catalysed by thymidylate synthase (FAD): Lepto7376_0774.
(5) dTMP => dTDP. ATP + dTMP <=> ADP + dTDP (R02094, EC 2.7.4.9). Catalysed by dTMP kinase: Lepto7376_4486.
(6) dTDP <=> dTTP. ATP + dTDP <=> ADP + dTTP (R02093, EC 2.7.4.6). Catalysed by nucleoside-diphosphate kinase: Lepto7376_2941.

Pyrimidine ribonucleotide biosynthesis, UMP => UDP/UTP,CDP/CTP (module M00052, complete in this genome)
(1) UMP <=> UDP. ATP + UMP <=> ADP + UDP (R00158, EC 2.7.4.22). Catalysed by uridylate kinase: Lepto7376_0322.
(2) UDP <=> UTP. ATP + UDP <=> ADP + UTP (R00156, EC 2.7.4.6). Catalysed by nucleoside-diphosphate kinase: Lepto7376_2941.
(3) UTP => CTP. ATP + UTP + Ammonia <=> ADP + Orthophosphate + CTP (R00571, EC 6.3.4.2). Catalysed by CTP synthase: Lepto7376_4366. Alternatively: ATP + UTP + L-Glutamine + H2O <=> ADP + Orthophosphate + CTP + L-Glutamate (R00573, EC 6.3.4.2). Catalysed by CTP synthase: Lepto7376_4366.
(4) CTP <=> CDP. ATP + CDP <=> ADP + CTP (R00570, EC 2.7.4.6). Catalysed by nucleoside-diphosphate kinase: Lepto7376_2941.

Deoxyribonucleotide biosynthesis, ADP/GDP/CDP/UDP => dATP/dGTP/dCTP/dUTP (module M00053, complete in this genome)
(1) ADP => dADP. dADP + Thioredoxin disulfide + H2O <=> Thioredoxin + ADP (R02017, EC 1.17.4.1). Catalysed by ribonucleoside-diphosphate reductase alpha chain: Lepto7376_4279; ribonucleoside-diphosphate reductase beta chain: Lepto7376_3433.
(2) dADP => dATP. ATP + dADP <=> ADP + dATP (R01137, EC 2.7.4.6). Catalysed by nucleoside-diphosphate kinase: Lepto7376_2941.
(3) New starting compound: GDP => dGDP. dGDP + Thioredoxin disulfide + H2O <=> GDP + Thioredoxin (R02019, EC 1.17.4.1). Catalysed by ribonucleoside-diphosphate reductase alpha chain: Lepto7376_4279; ribonucleoside-diphosphate reductase beta chain: Lepto7376_3433.
(4) dGDP => dGTP. ATP + dGDP <=> ADP + dGTP (R01857, EC 2.7.4.6). Catalysed by nucleoside-diphosphate kinase: Lepto7376_2941.
(5) New starting compound: CDP => dCDP. dCDP + Thioredoxin disulfide + H2O <=> Thioredoxin + CDP (R02024, EC 1.17.4.1). Catalysed by ribonucleoside-diphosphate reductase alpha chain: Lepto7376_4279; ribonucleoside-diphosphate reductase beta chain: Lepto7376_3433.
(6) dCDP <=> dCTP. ATP + dCDP <=> ADP + dCTP (R02326, EC 2.7.4.6). Catalysed by nucleoside-diphosphate kinase: Lepto7376_2941.
(7) New starting compound: UDP => dUDP. Reaction R02018 (Lepto7376_4279, Lepto7376_3433), as in step 1 of module M00938.
(8) dUDP <=> dUTP. Reaction R02331 (Lepto7376_2941), as in step 2 of module M00938.

De novo pyrimidine biosynthesis, glutamine (+ PRPP) => UMP (module M00051, partly present)
(1) L-Glutamine => Carbamoyl phosphate. 2 ATP + L-Glutamine + HCO3- + H2O <=> 2 ADP + Orthophosphate + L-Glutamate + Carbamoyl phosphate (R00575, EC 6.3.5.5). Catalysed by carbamoyl-phosphate synthase large subunit: Lepto7376_4186; carbamoyl-phosphate synthase small subunit: Lepto7376_4570.
(2) Carbamoyl phosphate => N-Carbamoyl-L-aspartate. Carbamoyl phosphate + L-Aspartate <=> Orthophosphate + N-Carbamoyl-L-aspartate (R01397, EC 2.1.3.2). Catalysed by aspartate carbamoyltransferase catalytic subunit: Lepto7376_4173.
(3) N-Carbamoyl-L-aspartate <=> (S)-Dihydroorotate. (S)-Dihydroorotate + H2O <=> N-Carbamoyl-L-aspartate (R01993, EC 3.5.2.3). Catalysed by dihydroorotase: Lepto7376_2423, Lepto7376_0317.
(4) (S)-Dihydroorotate <=> Orotate. (S)-Dihydroorotate + Quinone <=> Orotate + Hydroquinone (R01868, EC 1.3.5.2). Catalysed by dihydroorotate dehydrogenase: Lepto7376_2489.
(5) Orotate + 5-Phospho-alpha-D-ribose 1-diphosphate <=> Orotidine 5'-phosphate. Orotidine 5'-phosphate + Diphosphate <=> Orotate + 5-Phospho-alpha-D-ribose 1-diphosphate (R01870, EC 2.4.2.10). Catalysed by orotate phosphoribosyltransferase: Lepto7376_0129; uridine monophosphate synthetase: Lepto7376_2213.
(6) Orotidine 5'-phosphate => UMP. Orotidine 5'-phosphate <=> UMP + CO2 (R00965, EC 4.1.1.23). Catalysed by orotidine-5'-phosphate decarboxylase: Lepto7376_1923; uridine monophosphate synthetase: Lepto7376_2213.

Further reactions
  Uracil => UMP. UMP + Diphosphate <=> Uracil + 5-Phospho-alpha-D-ribose 1-diphosphate (R00966, EC 2.4.2.9). Catalysed by uracil phosphoribosyltransferase: Lepto7376_2740; pyrimidine operon attenuation protein / uracil phosphoribosyltransferase: Lepto7376_3958.
  UMP => Uridine. UMP + H2O <=> Uridine + Orthophosphate (R00963, EC 3.1.3.5). Catalysed by 5'/3'-nucleotidase: Lepto7376_4100, Lepto7376_3613; 5'-nucleotidase / UDP-sugar diphosphatase: Lepto7376_1855.
  dUMP => dUDP. ATP + dUMP <=> ADP + dUDP (R02098, EC 2.7.4.9). Catalysed by dTMP kinase: Lepto7376_4486.
  dUMP => Deoxyuridine. dUMP + H2O <=> Deoxyuridine + Orthophosphate (R02102, EC 3.1.3.5). Catalysed by 5'/3'-nucleotidase: Lepto7376_4100, Lepto7376_3613; 5'-nucleotidase / UDP-sugar diphosphatase: Lepto7376_1855.
  dTMP => Thymidine. dTMP + H2O <=> Thymidine + Orthophosphate (R01569, EC 3.1.3.5). Catalysed by 5'/3'-nucleotidase: Lepto7376_4100, Lepto7376_3613; 5'-nucleotidase / UDP-sugar diphosphatase: Lepto7376_1855.
  dTTP => dTMP. dTTP + H2O <=> dTMP + Diphosphate (R11323, EC 3.6.1.-). Catalysed by nucleoside triphosphate pyrophosphatase: Lepto7376_0768.
  UTP => UMP. UTP + H2O <=> UMP + Diphosphate (R00662, EC 3.6.1.-). Catalysed by nucleoside triphosphate pyrophosphatase: Lepto7376_0768.
  CTP => CMP. CTP + H2O <=> CMP + Diphosphate (R00515, EC 3.6.1.-). Catalysed by nucleoside triphosphate pyrophosphatase: Lepto7376_0768.
  CMP => Cytidine. CMP + H2O <=> Cytidine + Orthophosphate (R00511, EC 3.1.3.5). Catalysed by 5'/3'-nucleotidase: Lepto7376_4100, Lepto7376_3613; 5'-nucleotidase / UDP-sugar diphosphatase: Lepto7376_1855.
  CMP <=> CDP. ATP + CMP <=> ADP + CDP (R00512, EC 2.7.4.25). Catalysed by pantoate ligase / CMP/dCMP kinase: Lepto7376_0563.
  dCMP => Deoxycytidine. dCMP + H2O <=> Deoxycytidine + Orthophosphate (R01664, EC 3.1.3.5). Catalysed by 5'/3'-nucleotidase: Lepto7376_4100, Lepto7376_3613; 5'-nucleotidase / UDP-sugar diphosphatase: Lepto7376_1855.
  dCMP <=> dCDP. ATP + dCMP <=> ADP + dCDP (R01665, EC 2.7.4.25). Catalysed by pantoate ligase / CMP/dCMP kinase: Lepto7376_0563.
  2'-Deoxy-5-hydroxymethylcytidine-5'-diphosphate => 2'-Deoxy-5-hydroxymethylcytidine-5'-triphosphate. 2'-Deoxy-5-hydroxymethylcytidine-5'-diphosphate + ATP <=> 2'-Deoxy-5-hydroxymethylcytidine-5'-triphosphate + ADP (R00139, EC 2.7.4.6). Catalysed by nucleoside-diphosphate kinase: Lepto7376_2941.
  dCTP => dUTP. dCTP + H2O <=> dUTP + Ammonia (R02325, EC 3.5.4.13). Catalysed by dCTP deaminase: Lepto7376_0776.
  3'-UMP => Uridine. 3'-UMP + H2O <=> Uridine + Orthophosphate (R01877, EC 3.1.3.6). Catalysed by 5'/3'-nucleotidase: Lepto7376_4100, Lepto7376_3613.
  3'-CMP => Cytidine. 3'-CMP + H2O <=> Cytidine + Orthophosphate (R02370, EC 3.1.3.6). Catalysed by 5'/3'-nucleotidase: Lepto7376_4100, Lepto7376_3613.

Modules complete in this genome
  Pyrimidine ribonucleotide biosynthesis, UMP => UDP/UTP,CDP/CTP (M00052)
  Deoxyribonucleotide biosynthesis, ADP/GDP/CDP/UDP => dATP/dGTP/dCTP/dUTP (M00053)
  Pyrimidine deoxyribonucleotide biosynthesis, UDP => dTTP (M00938)
